One subsystem of GCA_030296915.1 (dienerlab/2026_strain_course), a genome-scale metabolic model of an organism or community that the file does not name: 9 reactions and 3 genes.

1. ATP:L-glutamate 5-phosphotransferase, EC 2.7.2.11
   ATP + L-Glutamate <=> ADP + L-Glutamyl 5-phosphate  (cytosol)
   Genes: AP028031_1_1475

2. L-glutamate-5-semialdehyde:NADP+ 5-oxidoreductase (phosphorylating), EC 1.2.1.41
   H+ + NADPH + L-Glutamyl 5-phosphate => Phosphate + NADP + L-Glutamate5-semialdehyde  (cytosol)
   Genes: AP028031_1_1473

3. L-glutamate 5-semialdehyde dehydratase (spontaneous)
   L-Glutamate5-semialdehyde => H2O + H+ + 1-Pyrroline-5-carboxylate  (cytosol)

4. L-Proline:NAD+ 5-oxidoreductase, EC 1.5.1.2
   2 H+ + NADH + 1-Pyrroline-5-carboxylate => NAD + L-Proline  (cytosol)
   Genes: AP028031_1_1879

5. proline oxidase, EC 1.5.1.2
   L-Proline + Ubiquinone-8 => H+ + 1-Pyrroline-5-carboxylate + Ubiquinol-8  (cytosol)
   Genes: AP028031_1_1879

6. L-Proline:NADP+ 5-oxidoreductase, EC 1.5.1.2
   2 H+ + NADPH + 1-Pyrroline-5-carboxylate => NADP + L-Proline  (cytosol)
   Genes: AP028031_1_1879

7. trans-4-Hydroxy-L-proline:NAD+ 5-oxidoreductase, EC 1.5.1.2
   NAD + trans-4-Hydroxy-L-proline => 2 H+ + NADH + 3-Hydroxy-L-1-pyrroline-5-carboxylate  (cytosol)
   Genes: AP028031_1_1879

8. trans-4-Hydroxy-L-proline:NADP+ 5-oxidoreductase, EC 1.5.1.2
   NADP + trans-4-Hydroxy-L-proline => 2 H+ + NADPH + 3-Hydroxy-L-1-pyrroline-5-carboxylate  (cytosol)
   Genes: AP028031_1_1879

9. (S)-4-Amino-5-oxopentanoate:NADP+ 5-oxidoreductase, EC 1.2.1.41
   NADPH + L-Glutamyl 1-phosphate => Phosphate + NADP + L-Glutamate1-semialdehyde  (cytosol)
   Genes: AP028031_1_1473

Genes: AP028031_1_1475, AP028031_1_1879, AP028031_1_1473

Subsystem: L-proline biosynthesis I